A KEGG organism pathway
Organism: Planococcus sp. MB-3u-03 (Prokaryotes > Bacteria > Bacilli > Planococcus)
Projected from a reference pathway through KEGG orthologs, so not all of it need apply to this organism.

## Reactions
2-Hydroxy-2,4-pentadienoate => 4-Hydroxy-2-oxopentanoate. 2-Hydroxy-2,4-pentadienoate + H2O <=> 4-Hydroxy-2-oxopentanoate (R02601, EC 4.2.1.80). Catalysed by 2-keto-4-pentenoate hydratase: CW734_02995.
2-(1,2-Epoxy-1,2-dihydrophenyl)acetyl-CoA <=> 2-Oxepin-2(3H)-ylideneacetyl-CoA (R09837, EC 5.3.3.18). Catalysed by 2-(1,2-epoxy-1,2-dihydrophenyl)acetyl-CoA isomerase: CW734_15200, CW734_06705.
3-Oxo-5,6-dehydrosuberyl-CoA => 5-Carboxy-2-pentenoyl-CoA. 3-Oxo-5,6-dehydrosuberyl-CoA + CoA <=> 5-Carboxy-2-pentenoyl-CoA + Acetyl-CoA (R09839, EC 2.3.1.223). Catalysed by 2-(1,2-epoxy-1,2-dihydrophenyl)acetyl-CoA isomerase: CW734_15200, CW734_06705.
(3S)-3-Hydroxyadipyl-CoA => 3-Oxoadipyl-CoA. (3S)-3-Hydroxyadipyl-CoA + NAD+ <=> 3-Oxoadipyl-CoA + NADH + H+ (R06941, EC 1.1.1.157). Catalysed by 3-hydroxybutyryl-CoA dehydrogenase: CW734_13815, CW734_14390, CW734_15165.
Phenylacetyl-CoA => Phenylacetic acid. Phenylacetyl-CoA + H2O <=> Phenylacetic acid + CoA (R09840, EC 3.1.2.-). Catalysed by acyl-CoA thioesterase: CW734_02230.
Phenylpyruvate <=> L-Phenylalanine. L-Phenylalanine + 2-Oxoglutarate <=> Phenylpyruvate + L-Glutamate (R00694, EC 2.6.1.1, 2.6.1.9). Catalysed by aspartate aminotransferase: CW734_10570; histidinol-phosphate aminotransferase: CW734_02595.
D-Phenylalanine <=> Phenylpyruvate. D-Phenylalanine + 2-Oxoglutarate <=> Phenylpyruvate + D-Glutamate (R01582, EC 2.6.1.21). Catalysed by D-alanine transaminase: dat (CW734_07720).
2-Phenylacetamide => Phenylacetic acid. 2-Phenylacetamide + H2O <=> Phenylacetic acid + Ammonia (R02540, EC 3.5.1.4). Catalysed by amidase: CW734_04745, CW734_06165, CW734_15575.

This pathway is Phenylalanine metabolism - Planococcus sp. MB-3u-03.
KEGG pathway plx00360
Class: Metabolism > Amino acid metabolism
